Metabolic pathways - Salinicoccus halodurans (part 3 of 6)
KEGG pathway shv01100
Organism: Salinicoccus halodurans (Prokaryotes > Bacteria > Bacilli > Salinicoccus)
Derived from the reference map by orthology, which does not show that the pathway is active here.

[Lipoic acid biosynthesis, animals and bacteria, octanoyl-ACP => dihydrolipoyl-H => dihydrolipoyl-E2 (module M00883, complete in this genome)]
Step 2: [Glycine cleavage system H]-N6-octanoyl-L-lysine <=> Dihydrolipoylprotein. [Glycine cleavage system H]-N6-octanoyl-L-lysine + [Fe-S] cluster scaffold protein carrying a [4Fe-4S]2+ cluster + 2 S-Adenosyl-L-methionine + 2 Reduced [2Fe-2S] ferredoxin + 8 H+ <=> Dihydrolipoylprotein + [Fe-S] cluster scaffold protein + 2 Hydrogen sulfide + 4 Fe2+ + 2 L-Methionine + 2 5'-Deoxyadenosine + 2 Oxidized [2Fe-2S] ferredoxin (R12424, EC 2.8.1.8). Catalysed by lipoyl synthase: AAT16_03070.
Step 3: Dihydrolipoylprotein <=> Enzyme N6-(dihydrolipoyl)lysine. Dihydrolipoylprotein + Lipoyl-carrier protein E2 <=> Glycine cleavage system H + Enzyme N6-(dihydrolipoyl)lysine (R12432, EC 2.3.1.204). Catalysed by lipoyl-[GcvH]:protein N-lipoyltransferase: AAT16_13195.

[Cysteine biosynthesis, serine => cysteine (module M00021, complete in this genome)]
Step 1: L-Serine <=> O-Acetyl-L-serine. L-Serine + Acetyl-CoA <=> O-Acetyl-L-serine + CoA (R00586, EC 2.3.1.30). Catalysed by serine O-acetyltransferase: AAT16_13400.
Step 2: O-Acetyl-L-serine + Hydrogen sulfide <=> L-Cysteine. O-Acetyl-L-serine + Hydrogen sulfide <=> L-Cysteine + Acetate (R00897, EC 2.5.1.47). Catalysed by cysteine synthase: AAT16_10145, AAT16_13640.

[Phosphate acetyltransferase-acetate kinase pathway, acetyl-CoA => acetate (module M00579, complete in this genome)]
Step 1: Acetyl-CoA <=> Acetyl phosphate. Acetyl-CoA + Orthophosphate <=> CoA + Acetyl phosphate (R00230, EC 2.3.1.8). Catalysed by phosphate acetyltransferase: eutD (AAT16_13200).
Step 2: Acetyl phosphate <=> Acetate. ATP + Acetate <=> ADP + Acetyl phosphate (R00315, EC 2.7.2.1). Catalysed by acetate kinase: AAT16_08420.

[UDP-ManNAcA biosynthesis, UDP-GlcNAc => UDP-ManNAcA (module M01014, complete in this genome)]
Step 1: UDP-N-acetyl-alpha-D-glucosamine <=> UDP-N-acetyl-D-mannosamine (R00420, EC 5.1.3.14). Catalysed by UDP-N-acetylglucosamine 2-epimerase (non-hydrolysing): AAT16_11705.
Step 2: UDP-N-acetyl-D-mannosamine <=> UDP-N-acetyl-D-mannosaminouronate. UDP-N-acetyl-D-mannosamine + 2 NAD+ + H2O <=> UDP-N-acetyl-D-mannosaminouronate + 2 NADH + 2 H+ (R03317, EC 1.1.1.336). Catalysed by UDP-N-acetyl-D-mannosaminuronic acid dehydrogenase: AAT16_03790.

[Tetrahydrofolate biosynthesis, GTP => THF (module M00126, partly present)]
Step 1: GTP <=> Formamidopyrimidine nucleoside triphosphate. Reaction R00428 (AAT16_13260), as in step 1 of module M00988.
Step 2: Formamidopyrimidine nucleoside triphosphate <=> 2,5-Diaminopyrimidine nucleoside triphosphate. Reaction R05046 (AAT16_13260), as in step 2 of module M00988.
Step 3: 2,5-Diaminopyrimidine nucleoside triphosphate <=> 2,5-Diamino-6-(5'-triphosphoryl-3',4'-trihydroxy-2'-oxopentyl)-amino-4-oxopyrimidine. Reaction R05048 (AAT16_13260), as in step 3 of module M00988.
Step 4: 2,5-Diamino-6-(5'-triphosphoryl-3',4'-trihydroxy-2'-oxopentyl)-amino-4-oxopyrimidine <=> 7,8-Dihydroneopterin 3'-triphosphate. Reaction R04639 (AAT16_13260), as in step 4 of module M00988.
Step 5: 7,8-Dihydroneopterin 3'-triphosphate <=> Dihydroneopterin phosphate. Reaction R04638. No gene is listed for this step.
Step 6: Dihydroneopterin phosphate <=> 7,8-Dihydroneopterin. Reaction R04621. No gene is listed for this step.
Step 7: 7,8-Dihydroneopterin <=> 6-(Hydroxymethyl)-7,8-dihydropterin. 7,8-Dihydroneopterin <=> Glycolaldehyde + 6-(Hydroxymethyl)-7,8-dihydropterin (R03504, EC 4.1.2.25). Catalysed by 7,8-dihydroneopterin aldolase/epimerase/oxygenase: AAT16_13630.
Step 8: 6-(Hydroxymethyl)-7,8-dihydropterin <=> 6-Hydroxymethyl-7,8-dihydropterin diphosphate. ATP + 6-(Hydroxymethyl)-7,8-dihydropterin <=> AMP + 6-Hydroxymethyl-7,8-dihydropterin diphosphate (R03503, EC 2.7.6.3). Catalysed by 2-amino-4-hydroxy-6-hydroxymethyldihydropteridine diphosphokinase: AAT16_13625.
Step 9: From the product of step 7: 6-(Hydroxymethyl)-7,8-dihydropterin <=> Dihydropteroate. 6-(Hydroxymethyl)-7,8-dihydropterin + 4-Aminobenzoate <=> Dihydropteroate + H2O (R03066, EC 2.5.1.15). Catalysed by dihydropteroate synthase: AAT16_13635.
Step 10: From the product of step 8: 6-Hydroxymethyl-7,8-dihydropterin diphosphate <=> Dihydropteroate. 6-Hydroxymethyl-7,8-dihydropterin diphosphate + 4-Aminobenzoate <=> Diphosphate + Dihydropteroate (R03067, EC 2.5.1.15). Catalysed by dihydropteroate synthase: AAT16_13635.
Step 11: Dihydropteroate <=> Dihydrofolate. ATP + Dihydropteroate + L-Glutamate <=> ADP + Orthophosphate + Dihydrofolate (R02237, EC 6.3.2.12, 6.3.2.17). Catalysed by dihydrofolate synthase / folylpolyglutamate synthase: AAT16_07930.
Step 12: Dihydrofolate <=> Tetrahydrofolate. Tetrahydrofolate + NAD+ <=> Dihydrofolate + NADH + H+ (R00936, EC 1.5.1.3). Catalysed by dihydrofolate reductase: AAT16_07625, AAT16_10940. Alternatively: Tetrahydrofolate + NADP+ <=> Dihydrofolate + NADPH + H+ (R00939, EC 1.5.1.3). Catalysed by dihydrofolate reductase: AAT16_07625, AAT16_10940.

[Histidine biosynthesis, PRPP => histidine (module M00026, partly present)]
Step 1: 5-Phospho-alpha-D-ribose 1-diphosphate <=> 1-(5-Phospho-D-ribosyl)-ATP. 1-(5-Phospho-D-ribosyl)-ATP + Diphosphate <=> ATP + 5-Phospho-alpha-D-ribose 1-diphosphate (R01071, EC 2.4.2.17). Catalysed by ATP phosphoribosyltransferase: AAT16_13480.
Step 2: 1-(5-Phospho-D-ribosyl)-ATP <=> Phosphoribosyl-AMP. 1-(5-Phospho-D-ribosyl)-ATP + H2O <=> Phosphoribosyl-AMP + Diphosphate (R04035, EC 3.6.1.31). Catalysed by phosphoribosyl-AMP cyclohydrolase / phosphoribosyl-ATP pyrophosphohydrolase: AAT16_13515.
Step 3: Phosphoribosyl-AMP <=> 5-(5-Phospho-D-ribosylaminoformimino)-1-(5-phosphoribosyl)-imidazole-4-carboxamide. Phosphoribosyl-AMP + H2O <=> 5-(5-Phospho-D-ribosylaminoformimino)-1-(5-phosphoribosyl)-imidazole-4-carboxamide (R04037, EC 3.5.4.19). Catalysed by phosphoribosyl-AMP cyclohydrolase / phosphoribosyl-ATP pyrophosphohydrolase: AAT16_13515.
Step 4: 5-(5-Phospho-D-ribosylaminoformimino)-1-(5-phosphoribosyl)-imidazole-4-carboxamide <=> N-(5'-Phospho-D-1'-ribulosylformimino)-5-amino-1-(5''-phospho-D-ribosyl)-4-imidazolecarboxamide (R04640, EC 5.3.1.16). Catalysed by phosphoribosylformimino-5-aminoimidazole carboxamide ribotide isomerase: AAT16_13505.
Step 5: N-(5'-Phospho-D-1'-ribulosylformimino)-5-amino-1-(5''-phospho-D-ribosyl)-4-imidazolecarboxamide <=> D-erythro-1-(Imidazol-4-yl)glycerol 3-phosphate. N-(5'-Phospho-D-1'-ribulosylformimino)-5-amino-1-(5''-phospho-D-ribosyl)-4-imidazolecarboxamide + L-Glutamine <=> D-erythro-1-(Imidazol-4-yl)glycerol 3-phosphate + 1-(5'-Phosphoribosyl)-5-amino-4-imidazolecarboxamide + L-Glutamate (R04558, EC 4.3.2.10). Catalysed by imidazole glycerol-phosphate synthase subunit HisF: AAT16_13510; imidazole glycerol-phosphate synthase subunit HisH: hisH (AAT16_13500).
Step 6: D-erythro-1-(Imidazol-4-yl)glycerol 3-phosphate <=> 3-(Imidazol-4-yl)-2-oxopropyl phosphate. D-erythro-1-(Imidazol-4-yl)glycerol 3-phosphate <=> 3-(Imidazol-4-yl)-2-oxopropyl phosphate + H2O (R03457, EC 4.2.1.19). Catalysed by imidazoleglycerol-phosphate dehydratase: AAT16_13495.
Step 7: 3-(Imidazol-4-yl)-2-oxopropyl phosphate <=> L-Histidinol phosphate. L-Histidinol phosphate + 2-Oxoglutarate <=> 3-(Imidazol-4-yl)-2-oxopropyl phosphate + L-Glutamate (R03243, EC 2.6.1.9). Catalysed by histidinol-phosphate aminotransferase: AAT16_13490.
Step 8: L-Histidinol phosphate <=> L-Histidinol. Reaction R03013. No gene is listed for this step.
Step 9: L-Histidinol <=> L-Histidinal. L-Histidinol + NAD+ <=> L-Histidinal + NADH + H+ (R03012, EC 1.1.1.23). Catalysed by histidinol dehydrogenase: AAT16_13485.
Step 10: L-Histidinal <=> L-Histidine. L-Histidinal + H2O + NAD+ <=> L-Histidine + NADH + H+ (R01163, EC 1.1.1.23). Catalysed by histidinol dehydrogenase: AAT16_13485.

[Heme biosynthesis, plants and bacteria, glutamate => heme (module M00121, partly present)]
Step 1: L-Glutamate <=> L-Glutamyl-tRNA(Glu). tRNA(Glu) + L-Glutamate + ATP <=> L-Glutamyl-tRNA(Glu) + Diphosphate + AMP (R05578, EC 6.1.1.24). Catalysed by nondiscriminating glutamyl-tRNA synthetase: AAT16_13405.
Step 2: L-Glutamyl-tRNA(Glu) <=> (S)-4-Amino-5-oxopentanoate. Reaction R04109 (AAT16_07975), as in step 1 of module M00926.
Step 3: (S)-4-Amino-5-oxopentanoate <=> 5-Aminolevulinate. Reaction R02272 (AAT16_07950, AAT16_09835), as in step 2 of module M00926.
Step 4: 5-Aminolevulinate <=> Porphobilinogen. Reaction R00036 (AAT16_07955), as in step 3 of module M00926.
Step 5: Porphobilinogen <=> Hydroxymethylbilane. Reaction R00084 (AAT16_07965), as in step 4 of module M00926.
Step 6: Hydroxymethylbilane <=> Uroporphyrinogen III. Reaction R03165 (AAT16_07960), as in step 5 of module M00926.
Step 7: Uroporphyrinogen III <=> Coproporphyrinogen III. Reaction R03197 (AAT16_09475), as in step 6 of module M00926.
Step 8: Coproporphyrinogen III <=> Protoporphyrinogen IX. Reaction R03220 or R06895. No gene is listed for this step.
Step 9: Protoporphyrinogen IX <=> Protoporphyrin. Protoporphyrinogen IX + 3 Oxygen <=> Protoporphyrin + 3 Hydrogen peroxide (R03222, EC 1.3.3.4). Catalysed by protoporphyrinogen/coproporphyrinogen III oxidase: AAT16_09465.
Step 10: Protoporphyrin <=> Heme. Protoporphyrin + Fe2+ <=> Heme + 2 H+ (R00310, EC 4.98.1.1). Catalysed by protoporphyrin/coproporphyrin ferrochelatase: AAT16_09470.

[Lysine biosynthesis, acetyl-DAP pathway, aspartate => lysine (module M00525, partly present)]
Step 1: L-Aspartate <=> 4-Phospho-L-aspartate. Reaction R00480 (AAT16_06555, AAT16_07775), as in step 1 of module M00018.
Step 2: 4-Phospho-L-aspartate <=> L-Aspartate 4-semialdehyde. Reaction R02291 (AAT16_07770), as in step 2 of module M00018.
Step 3: L-Aspartate 4-semialdehyde <=> (2S,4S)-4-Hydroxy-2,3,4,5-tetrahydrodipicolinate. L-Aspartate 4-semialdehyde + Pyruvate <=> (2S,4S)-4-Hydroxy-2,3,4,5-tetrahydrodipicolinate + H2O (R10147, EC 4.3.3.7). Catalysed by 4-hydroxy-tetrahydrodipicolinate synthase: AAT16_07765, AAT16_12585, AAT16_12670.
Step 4: (2S,4S)-4-Hydroxy-2,3,4,5-tetrahydrodipicolinate <=> 2,3,4,5-Tetrahydrodipicolinate. 2,3,4,5-Tetrahydrodipicolinate + NAD+ + H2O <=> (2S,4S)-4-Hydroxy-2,3,4,5-tetrahydrodipicolinate + NADH + H+ (R04198, EC 1.17.1.8). Catalysed by 4-hydroxy-tetrahydrodipicolinate reductase: AAT16_07760. Alternatively: 2,3,4,5-Tetrahydrodipicolinate + NADP+ + H2O <=> (2S,4S)-4-Hydroxy-2,3,4,5-tetrahydrodipicolinate + NADPH + H+ (R04199, EC 1.17.1.8). Catalysed by 4-hydroxy-tetrahydrodipicolinate reductase: AAT16_07760.
Step 5: 2,3,4,5-Tetrahydrodipicolinate <=> N-Acetyl-L-2-amino-6-oxopimelate. 2,3,4,5-Tetrahydrodipicolinate + Acetyl-CoA + H2O <=> N-Acetyl-L-2-amino-6-oxopimelate + CoA (R04364, EC 2.3.1.89). Catalysed by tetrahydrodipicolinate N-acetyltransferase: AAT16_07755.
Step 6: N-Acetyl-L-2-amino-6-oxopimelate <=> N6-Acetyl-LL-2,6-diaminoheptanedioate. N6-Acetyl-LL-2,6-diaminoheptanedioate + 2-Oxoglutarate <=> N-Acetyl-L-2-amino-6-oxopimelate + L-Glutamate (R04467, EC 2.6.1.-). Catalysed by aminotransferase: AAT16_11880, AAT16_12790.
Step 7: N6-Acetyl-LL-2,6-diaminoheptanedioate <=> LL-2,6-Diaminoheptanedioate. Reaction R02733. No gene is listed for this step.
Step 8: LL-2,6-Diaminoheptanedioate <=> meso-2,6-Diaminoheptanedioate. Reaction R02735. No gene is listed for this step.
Step 9: meso-2,6-Diaminoheptanedioate <=> L-Lysine. meso-2,6-Diaminoheptanedioate <=> L-Lysine + CO2 (R00451, EC 4.1.1.20). Catalysed by diaminopimelate decarboxylase: AAT16_07740.

[Methionine biosynthesis, aspartate => homoserine => methionine (module M00017, partly present)]
Step 1: L-Aspartate <=> 4-Phospho-L-aspartate. Reaction R00480 (AAT16_06555, AAT16_07775), as in step 1 of module M00018.
Step 2: 4-Phospho-L-aspartate <=> L-Aspartate 4-semialdehyde. Reaction R02291 (AAT16_07770), as in step 2 of module M00018.
Step 3: L-Aspartate 4-semialdehyde <=> L-Homoserine. Reaction R01773 (AAT16_06560), as in step 3 of module M00018. Alternatively: Reaction R01775 (AAT16_06560), as in step 3 of module M00018.
Step 4: L-Homoserine <=> O-Succinyl-L-homoserine. Succinyl-CoA + L-Homoserine <=> CoA + O-Succinyl-L-homoserine (R01777, EC 2.3.1.46). Catalysed by homoserine O-succinyltransferase/O-acetyltransferase: AAT16_00995.
Step 5: O-Succinyl-L-homoserine <=> L-Cystathionine. O-Succinyl-L-homoserine + L-Cysteine <=> L-Cystathionine + Succinate (R03260, EC 2.5.1.48). Catalysed by cystathionine gamma-synthase: AAT16_00940, AAT16_02015.
Step 6: From the product of step 3: L-Homoserine <=> O-Phospho-L-homoserine. Reaction R01771 (AAT16_06570), as in step 4 of module M00018.
Step 7: O-Phospho-L-homoserine <=> L-Cystathionine. Reaction R13363. No gene is listed for this step.
Step 8: L-Cystathionine <=> L-Homocysteine. L-Cystathionine + H2O <=> L-Homocysteine + Ammonia + Pyruvate (R01286, EC 4.4.1.13). Catalysed by cysteine-S-conjugate beta-lyase: AAT16_00935; cysteine-S-conjugate beta-lyase: AAT16_08740, AAT16_12715.
Step 9: L-Homocysteine <=> L-Methionine. Reaction R00946 or R04405. No gene is listed for this step.

[C5 isoprenoid biosynthesis, non-mevalonate pathway (module M00096, partly present)]
Step 1: D-Glyceraldehyde 3-phosphate + Pyruvate <=> 1-Deoxy-D-xylulose 5-phosphate. Pyruvate + D-Glyceraldehyde 3-phosphate <=> 1-Deoxy-D-xylulose 5-phosphate + CO2 (R05636, EC 2.2.1.7). Catalysed by 1-deoxy-D-xylulose-5-phosphate synthase: AAT16_07195.
Step 2: 1-Deoxy-D-xylulose 5-phosphate <=> 2-C-Methyl-D-erythritol 4-phosphate. 2-C-Methyl-D-erythritol 4-phosphate + NADP+ <=> 1-Deoxy-D-xylulose 5-phosphate + NADPH + H+ (R05688, EC 1.1.1.267). Catalysed by 1-deoxy-D-xylulose-5-phosphate reductoisomerase: AAT16_05850.
Step 3: 2-C-Methyl-D-erythritol 4-phosphate <=> 4-(Cytidine 5'-diphospho)-2-C-methyl-D-erythritol. 2-C-Methyl-D-erythritol 4-phosphate + CTP <=> 4-(Cytidine 5'-diphospho)-2-C-methyl-D-erythritol + Diphosphate (R05633, EC 2.7.7.60). Catalysed by 2-C-methyl-D-erythritol 4-phosphate cytidylyltransferase: AAT16_13415.
Step 4: 4-(Cytidine 5'-diphospho)-2-C-methyl-D-erythritol <=> 2-Phospho-4-(cytidine 5'-diphospho)-2-C-methyl-D-erythritol. 4-(Cytidine 5'-diphospho)-2-C-methyl-D-erythritol + ATP <=> 2-Phospho-4-(cytidine 5'-diphospho)-2-C-methyl-D-erythritol + ADP (R05634, EC 2.7.1.148). Catalysed by 4-diphosphocytidyl-2-C-methyl-D-erythritol kinase: ipk (AAT16_13725).
Step 5: 2-Phospho-4-(cytidine 5'-diphospho)-2-C-methyl-D-erythritol <=> 2-C-Methyl-D-erythritol 2,4-cyclodiphosphate. 2-Phospho-4-(cytidine 5'-diphospho)-2-C-methyl-D-erythritol <=> 2-C-Methyl-D-erythritol 2,4-cyclodiphosphate + CMP (R05637, EC 4.6.1.12). Catalysed by 2-C-methyl-D-erythritol 2,4-cyclodiphosphate synthase: AAT16_13410.
Step 6: 2-C-Methyl-D-erythritol 2,4-cyclodiphosphate <=> 1-Hydroxy-2-methyl-2-butenyl 4-diphosphate. 2-C-Methyl-D-erythritol 2,4-cyclodiphosphate + 2 Reduced ferredoxin <=> 1-Hydroxy-2-methyl-2-butenyl 4-diphosphate + H2O + 2 Oxidized ferredoxin (R08689, EC 1.17.7.1). Catalysed by (E)-4-hydroxy-3-methylbut-2-enyl-diphosphate synthase: AAT16_06970. Alternatively: 1-Hydroxy-2-methyl-2-butenyl 4-diphosphate + H2O + Oxidized flavodoxin <=> 2-C-Methyl-D-erythritol 2,4-cyclodiphosphate + Reduced flavodoxin (R10859, EC 1.17.7.3). Catalysed by (E)-4-hydroxy-3-methylbut-2-enyl-diphosphate synthase: AAT16_06970.
Step 7: 1-Hydroxy-2-methyl-2-butenyl 4-diphosphate <=> Isopentenyl diphosphate. 1-Hydroxy-2-methyl-2-butenyl 4-diphosphate + 2 Reduced ferredoxin + 2 H+ <=> Isopentenyl diphosphate + 2 Oxidized ferredoxin + H2O (R05884, EC 1.17.7.4). Catalysed by 4-hydroxy-3-methylbut-2-en-1-yl diphosphate reductase: AAT16_06940.
Step 8: Isopentenyl diphosphate <=> Dimethylallyl diphosphate. Reaction R01123. No gene is listed for this step.

[Pimeloyl-ACP biosynthesis, BioC-BioH pathway, malonyl-ACP => pimeloyl-ACP (module M00572, partly present)]
Step 1: Malonyl-[acyl-carrier protein] <=> Malonyl-[acp] methyl ester. Reaction R09543. No gene is listed for this step.
Step 2: Malonyl-[acp] methyl ester <=> 3-Ketoglutaryl-[acp] methyl ester. Malonyl-[acp] methyl ester + Malonyl-[acyl-carrier protein] <=> 3-Ketoglutaryl-[acp] methyl ester + CO2 + Acyl-carrier protein (R10115, EC 2.3.1.179). Catalysed by 3-oxoacyl-[acyl-carrier-protein] synthase II: AAT16_03415.
Step 3: 3-Ketoglutaryl-[acp] methyl ester <=> 3-Hydroxyglutaryl-[acp] methyl ester. 3-Ketoglutaryl-[acp] methyl ester + NADPH + H+ <=> 3-Hydroxyglutaryl-[acp] methyl ester + NADP+ (R10116, EC 1.1.1.100). Catalysed by 3-oxoacyl-[acyl-carrier protein] reductase: AAT16_00375, AAT16_02300, AAT16_05690, AAT16_05945.
Step 4: 3-Hydroxyglutaryl-[acp] methyl ester <=> Enoylglutaryl-[acp] methyl ester. 3-Hydroxyglutaryl-[acp] methyl ester <=> Enoylglutaryl-[acp] methyl ester + H2O (R10117, EC 4.2.1.59). Catalysed by 3-hydroxyacyl-[acyl-carrier-protein] dehydratase: AAT16_11640.
Step 5: Enoylglutaryl-[acp] methyl ester <=> Glutaryl-[acp] methyl ester. Enoylglutaryl-[acp] methyl ester + NADPH + H+ <=> Glutaryl-[acp] methyl ester + NADP+ (R10118, EC 1.3.1.10). Catalysed by enoyl-[acyl-carrier protein] reductase I: AAT16_03485.
Step 6: Glutaryl-[acp] methyl ester <=> 3-Ketopimeloyl-[acp] methyl ester. Glutaryl-[acp] methyl ester + Malonyl-[acyl-carrier protein] <=> 3-Ketopimeloyl-[acp] methyl ester + CO2 + Acyl-carrier protein (R10119, EC 2.3.1.179). Catalysed by 3-oxoacyl-[acyl-carrier-protein] synthase II: AAT16_03415.
Step 7: 3-Ketopimeloyl-[acp] methyl ester <=> 3-Hydroxypimeloyl-[acp] methyl ester. 3-Ketopimeloyl-[acp] methyl ester + NADPH + H+ <=> 3-Hydroxypimeloyl-[acp] methyl ester + NADP+ (R10120, EC 1.1.1.100). Catalysed by 3-oxoacyl-[acyl-carrier protein] reductase: AAT16_00375, AAT16_02300, AAT16_05690, AAT16_05945.
Step 8: 3-Hydroxypimeloyl-[acp] methyl ester <=> Enoylpimeloyl-[acp] methyl ester. 3-Hydroxypimeloyl-[acp] methyl ester <=> Enoylpimeloyl-[acp] methyl ester + H2O (R10121, EC 4.2.1.59). Catalysed by 3-hydroxyacyl-[acyl-carrier-protein] dehydratase: AAT16_11640.
Step 9: Enoylpimeloyl-[acp] methyl ester <=> Pimeloyl-[acyl-carrier protein] methyl ester. Enoylpimeloyl-[acp] methyl ester + NADPH + H+ <=> Pimeloyl-[acyl-carrier protein] methyl ester + NADP+ (R10122, EC 1.3.1.10). Catalysed by enoyl-[acyl-carrier protein] reductase I: AAT16_03485.
Step 10: Pimeloyl-[acyl-carrier protein] methyl ester <=> Pimeloyl-[acyl-carrier protein]. Reaction R09725. No gene is listed for this step.

[Thiamine biosynthesis, prokaryotes, AIR (+ DXP/glycine) => TMP/TPP (module M00895, partly present)]
Step 1: Sulfur-carrier protein <=> Adenylyl-[sulfur-carrier protein]. Sulfur-carrier protein + ATP <=> Adenylyl-[sulfur-carrier protein] + Diphosphate (R07459, EC 2.7.7.73). Catalysed by sulfur carrier protein ThiS adenylyltransferase: AAT16_06180.
Step 2: Adenylyl-[sulfur-carrier protein] <=> Thiocarboxy-[sulfur-carrier protein]. [Enzyme]-S-sulfanylcysteine + Adenylyl-[sulfur-carrier protein] + Reduced acceptor <=> AMP + Thiocarboxy-[sulfur-carrier protein] + [Enzyme]-cysteine + Acceptor (R07461, EC 2.8.1.4). Catalysed by tRNA uracil 4-sulfurtransferase: AAT16_08455.
Step 3: New starting compound: Glycine <=> Iminoglycine. Glycine + Oxygen <=> Iminoglycine + Hydrogen peroxide (R07463, EC 1.4.3.19). Catalysed by glycine oxidase: AAT16_06165.
Step 4: 1-Deoxy-D-xylulose 5-phosphate + Iminoglycine + Thiocarboxy-[sulfur-carrier protein] <=> 2-[(2R,5Z)-2-Carboxy-4-methylthiazol-5(2H)-ylidene]ethyl phosphate. 1-Deoxy-D-xylulose 5-phosphate + Iminoglycine + Thiocarboxy-[sulfur-carrier protein] <=> 2-[(2R,5Z)-2-Carboxy-4-methylthiazol-5(2H)-ylidene]ethyl phosphate + Sulfur-carrier protein + 2 H2O (R10247, EC 2.8.1.10). Catalysed by thiazole synthase: AAT16_06175.
Step 5: 2-[(2R,5Z)-2-Carboxy-4-methylthiazol-5(2H)-ylidene]ethyl phosphate <=> 2-(2-Carboxy-4-methylthiazol-5-yl)ethyl phosphate (R09977, EC 5.3.99.10). Catalysed by thiazole tautomerase (transcriptional regulator TenI): AAT16_06160.
Step 6: New starting compound: Aminoimidazole ribotide <=> 4-Amino-2-methyl-5-(phosphooxymethyl)pyrimidine. Reaction R03472. No gene is listed for this step.
Step 7: 4-Amino-2-methyl-5-(phosphooxymethyl)pyrimidine <=> 4-Amino-5-hydroxymethyl-2-methylpyrimidine diphosphate. Reaction R04509 (AAT16_11615), as in step 3 of module M00899.
Step 8: 4-Amino-5-hydroxymethyl-2-methylpyrimidine diphosphate + 2-(2-Carboxy-4-methylthiazol-5-yl)ethyl phosphate <=> Thiamin monophosphate. 4-Amino-5-hydroxymethyl-2-methylpyrimidine diphosphate + 2-(2-Carboxy-4-methylthiazol-5-yl)ethyl phosphate <=> Thiamin monophosphate + Diphosphate + CO2 (R10712, EC 2.5.1.3). Catalysed by thiamine-phosphate pyrophosphorylase: thiE.
Step 9: Thiamin monophosphate <=> Thiamin diphosphate. Reaction R00617. No gene is listed for this step.

[Tryptophan biosynthesis, chorismate => tryptophan (module M00023, partly present)]
Step 1: Chorismate <=> Anthranilate. Chorismate + Ammonia <=> Anthranilate + Pyruvate + H2O (R00985, EC 4.1.3.27). Catalysed by anthranilate synthase component I: AAT16_09575. Alternatively: Chorismate + L-Glutamine <=> Anthranilate + Pyruvate + L-Glutamate (R00986, EC 4.1.3.27). Catalysed by anthranilate synthase component I: AAT16_09575.
Step 2: Anthranilate <=> N-(5-Phospho-D-ribosyl)anthranilate. N-(5-Phospho-D-ribosyl)anthranilate + Diphosphate <=> Anthranilate + 5-Phospho-alpha-D-ribose 1-diphosphate (R01073, EC 2.4.2.18). Catalysed by anthranilate phosphoribosyltransferase: AAT16_03225.
Step 3: N-(5-Phospho-D-ribosyl)anthranilate <=> 1-(2-Carboxyphenylamino)-1-deoxy-D-ribulose 5-phosphate (R03509, EC 5.3.1.24). Catalysed by phosphoribosylanthranilate isomerase: AAT16_03235.
Step 4: 1-(2-Carboxyphenylamino)-1-deoxy-D-ribulose 5-phosphate <=> Indoleglycerol phosphate. 1-(2-Carboxyphenylamino)-1-deoxy-D-ribulose 5-phosphate <=> Indoleglycerol phosphate + CO2 + H2O (R03508, EC 4.1.1.48). Catalysed by indole-3-glycerol phosphate synthase: AAT16_03230.
Step 5: Indoleglycerol phosphate <=> L-Tryptophan. L-Serine + Indoleglycerol phosphate <=> L-Tryptophan + D-Glyceraldehyde 3-phosphate + H2O (R02722, EC 4.2.1.20). Catalysed by tryptophan synthase alpha chain: AAT16_03245; tryptophan synthase beta chain: AAT16_03240.

[De novo pyrimidine biosynthesis, glutamine (+ PRPP) => UMP (module M00051, partly present)]
Step 1: L-Glutamine <=> Carbamoyl phosphate. 2 ATP + L-Glutamine + HCO3- + H2O <=> 2 ADP + Orthophosphate + L-Glutamate + Carbamoyl phosphate (R00575, EC 6.3.5.5). Catalysed by carbamoyl-phosphate synthase large subunit: AAT16_05505; carbamoyl-phosphate synthase small subunit: AAT16_05500.
Step 2: Carbamoyl phosphate <=> N-Carbamoyl-L-aspartate. Carbamoyl phosphate + L-Aspartate <=> Orthophosphate + N-Carbamoyl-L-aspartate (R01397, EC 2.1.3.2). Catalysed by aspartate carbamoyltransferase catalytic subunit: AAT16_05490.
Step 3: N-Carbamoyl-L-aspartate <=> (S)-Dihydroorotate. (S)-Dihydroorotate + H2O <=> N-Carbamoyl-L-aspartate (R01993, EC 3.5.2.3). Catalysed by dihydroorotase: AAT16_05495.
Step 4: (S)-Dihydroorotate <=> Orotate. (S)-Dihydroorotate + NAD+ <=> Orotate + H+ + NADH (R01869, EC 1.3.1.14). Catalysed by dihydroorotate dehydrogenase electron transfer subunit: AAT16_05510; dihydroorotate dehydrogenase (NAD+) catalytic subunit: AAT16_05515.
Step 5: Orotate + 5-Phospho-alpha-D-ribose 1-diphosphate <=> Orotidine 5'-phosphate. Orotidine 5'-phosphate + Diphosphate <=> Orotate + 5-Phospho-alpha-D-ribose 1-diphosphate (R01870, EC 2.4.2.10). Catalysed by orotate phosphoribosyltransferase: AAT16_05525.
Step 6: Orotidine 5'-phosphate <=> UMP. Orotidine 5'-phosphate <=> UMP + CO2 (R00965, EC 4.1.1.23). Catalysed by orotidine-5'-phosphate decarboxylase: AAT16_05520.

[NAD biosynthesis, tryptophan => quinolinate => NAD (module M00912, partly present)]
Step 1: L-Tryptophan <=> L-Formylkynurenine. L-Tryptophan + Oxygen <=> L-Formylkynurenine (R00678, EC 1.13.11.11). Catalysed by tryptophan 2,3-dioxygenase: AAT16_01795.
Step 2: L-Formylkynurenine <=> L-Kynurenine. L-Formylkynurenine + H2O <=> Formate + L-Kynurenine (R01959, EC 3.5.1.9). Catalysed by arylformamidase: AAT16_01790, AAT16_06085.
Step 3: L-Kynurenine <=> 3-Hydroxy-L-kynurenine. Reaction R01960. No gene is listed for this step.
Step 4: 3-Hydroxy-L-kynurenine <=> 3-Hydroxyanthranilate. 3-Hydroxy-L-kynurenine + H2O <=> 3-Hydroxyanthranilate + L-Alanine (R02668, EC 3.7.1.3). Catalysed by kynureninase: AAT16_01785.
Step 5: 3-Hydroxyanthranilate <=> 2-Amino-3-carboxymuconate semialdehyde. Reaction R02665. No gene is listed for this step.
Step 6: 2-Amino-3-carboxymuconate semialdehyde <=> Quinolinate. Quinolinate + H2O <=> 2-Amino-3-carboxymuconate semialdehyde (R04293). Non-enzymatic.
Step 7: Quinolinate <=> Nicotinate D-ribonucleotide. Reaction R03348 (AAT16_00825), as in step 3 of module M00115.
Step 8: Nicotinate D-ribonucleotide <=> Deamino-NAD+. Reaction R03005 (AAT16_06665, AAT16_01155), as in step 4 of module M00115.
Step 9: Deamino-NAD+ <=> NAD+. Reaction R00189 (AAT16_10280), as in step 5 of module M00115.

[Galactonate degradation, De Ley-Doudoroff pathway, galactonate => glycerate-3P (module M00552, partly present)]
Step 1: D-Galactonate <=> 2-Dehydro-3-deoxy-D-galactonate. D-Galactonate <=> 2-Dehydro-3-deoxy-D-galactonate + H2O (R03033, EC 4.2.1.6). Catalysed by galactonate dehydratase: AAT16_12915.
Step 2: 2-Dehydro-3-deoxy-D-galactonate <=> 2-Dehydro-3-deoxy-6-phospho-D-galactonate. ATP + 2-Dehydro-3-deoxy-D-galactonate <=> ADP + 2-Dehydro-3-deoxy-6-phospho-D-galactonate (R03387, EC 2.7.1.58). Catalysed by 2-dehydro-3-deoxygalactonokinase: AAT16_12945.
Step 3: 2-Dehydro-3-deoxy-6-phospho-D-galactonate <=> D-Glyceraldehyde 3-phosphate. Reaction R01064. No gene is listed for this step.
Step 4: D-Glyceraldehyde 3-phosphate <=> 3-Phospho-D-glyceroyl phosphate. Reaction R01061 (AAT16_02770, AAT16_08290), as in step 6 of module M00001. Alternatively: Reaction R01063 (AAT16_08290), as in step 6 of module M00001.
Step 5: 3-Phospho-D-glyceroyl phosphate <=> 3-Phospho-D-glycerate. Reaction R01512 (AAT16_02775), as in step 7 of module M00001.

[Semi-phosphorylative Entner-Doudoroff pathway, gluconate => glycerate-3P (module M00308, partly present)]
Step 1: D-Gluconic acid <=> 2-Dehydro-3-deoxy-D-gluconate. Reaction R01538. No gene is listed for this step.
Step 2: 2-Dehydro-3-deoxy-D-gluconate <=> 2-Dehydro-3-deoxy-6-phospho-D-gluconate. ATP + 2-Dehydro-3-deoxy-D-gluconate <=> ADP + 2-Dehydro-3-deoxy-6-phospho-D-gluconate (R01541, EC 2.7.1.45). Catalysed by 2-dehydro-3-deoxygluconokinase: AAT16_13055.
Step 3: 2-Dehydro-3-deoxy-6-phospho-D-gluconate <=> D-Glyceraldehyde 3-phosphate + Pyruvate (R05605, EC 4.1.2.14). Catalysed by 2-dehydro-3-deoxyphosphogluconate aldolase / (4S)-4-hydroxy-2-oxoglutarate aldolase: AAT16_12920, AAT16_13050.
Step 4: D-Glyceraldehyde 3-phosphate <=> 3-Phospho-D-glyceroyl phosphate. Reaction R01061 (AAT16_02770, AAT16_08290), as in step 6 of module M00001. Alternatively: Reaction R01063 (AAT16_08290), as in step 6 of module M00001.
Step 5: 3-Phospho-D-glyceroyl phosphate <=> 3-Phospho-D-glycerate. Reaction R01512 (AAT16_02775), as in step 7 of module M00001.

[Pyrimidine deoxyribonucleotide biosynthesis, UDP => dTTP (module M00938, partly present)]
Step 1: UDP <=> dUDP. Reaction R02018 (AAT16_02520, AAT16_02525), as in step 7 of module M00053.
Step 2: dUDP <=> dUTP. Reaction R02331 (AAT16_07440), as in step 8 of module M00053.
Step 3: dUTP <=> dUMP. Reaction R02100. No gene is listed for this step.
Step 4: dUMP <=> dTMP. dUMP + 5,10-Methylenetetrahydrofolate <=> Dihydrofolate + dTMP (R02101, EC 2.1.1.45). Catalysed by thymidylate synthase: AAT16_07620.
Step 5: dTMP <=> dTDP. ATP + dTMP <=> ADP + dTDP (R02094, EC 2.7.4.9). Catalysed by dTMP kinase: AAT16_13820.
Step 6: dTDP <=> dTTP. ATP + dTDP <=> ADP + dTTP (R02093, EC 2.7.4.6). Catalysed by nucleoside-diphosphate kinase: AAT16_07440.

[Cysteine biosynthesis, methionine => cysteine (module M00609, partly present)]
Step 1: L-Methionine <=> S-Adenosyl-L-methionine. Orthophosphate + Diphosphate + S-Adenosyl-L-methionine <=> ATP + L-Methionine + H2O (R00177, EC 2.5.1.6). Catalysed by S-adenosylmethionine synthetase: AAT16_08865.
Step 2: S-Adenosyl-L-methionine <=> S-Adenosyl-L-homocysteine (R10404, EC 2.1.1.-). Catalysed by putative AdoMet-dependent methyltransferase: AAT16_06490.
Step 3: S-Adenosyl-L-homocysteine <=> S-Ribosyl-L-homocysteine. S-Adenosyl-L-homocysteine + H2O <=> S-Ribosyl-L-homocysteine + Adenine (R00194, EC 3.2.2.9). Catalysed by adenosylhomocysteine nucleosidase: AAT16_06640.
Step 4: S-Ribosyl-L-homocysteine <=> L-Homocysteine. S-Ribosyl-L-homocysteine <=> (S)-4,5-Dihydroxypentane-2,3-dione + L-Homocysteine (R01291, EC 4.4.1.21). Catalysed by S-ribosylhomocysteine lyase: AAT16_11515.
Step 5: L-Homocysteine <=> L-Cystathionine. Reaction R10305. No gene is listed for this step.
Step 6: L-Cystathionine <=> L-Cysteine. Reaction R01001. No gene is listed for this step.

[Phenylalanine biosynthesis, chorismate => phenylpyruvate => phenylalanine (module M00024, partly present)]
Step 1: Chorismate <=> Prephenate (R01715, EC 5.4.99.5). Catalysed by chorismate mutase: AAT16_00990; 3-deoxy-7-phosphoheptulonate synthase / chorismate mutase: AAT16_08690; chorismate mutase / prephenate dehydratase: AAT16_11150.
Step 2: Prephenate <=> Phenylpyruvate. Prephenate <=> Phenylpyruvate + H2O + CO2 (R01373, EC 4.2.1.51). Catalysed by chorismate mutase / prephenate dehydratase: AAT16_11150.
Step 3: Phenylpyruvate <=> L-Phenylalanine. L-Phenylalanine + 2-Oxoglutarate <=> Phenylpyruvate + L-Glutamate (R00694, EC 2.6.1.1, 2.6.1.9). Catalysed by aspartate aminotransferase: AAT16_07530; histidinol-phosphate aminotransferase: AAT16_13490.

[Tyrosine biosynthesis, chorismate => HPP => tyrosine (module M00025, partly present)]
Step 1: Chorismate <=> Prephenate. Reaction R01715 (AAT16_00990, AAT16_08690, AAT16_11150), as in step 1 of module M00024.
Step 2: Prephenate <=> 3-(4-Hydroxyphenyl)pyruvate. Prephenate + NAD+ <=> 3-(4-Hydroxyphenyl)pyruvate + CO2 + NADH + H+ (R01728, EC 1.3.1.12). Catalysed by prephenate dehydrogenase: AAT16_00980.
Step 3: 3-(4-Hydroxyphenyl)pyruvate <=> L-Tyrosine. L-Tyrosine + 2-Oxoglutarate <=> 3-(4-Hydroxyphenyl)pyruvate + L-Glutamate (R00734, EC 2.6.1.1, 2.6.1.9). Catalysed by aspartate aminotransferase: AAT16_07530; histidinol-phosphate aminotransferase: AAT16_13490.

[C10-C20 isoprenoid biosynthesis, bacteria (module M00364, partly present)]
Step 1: Dimethylallyl diphosphate + Isopentenyl diphosphate <=> Geranyl diphosphate. Dimethylallyl diphosphate + Isopentenyl diphosphate <=> Diphosphate + Geranyl diphosphate (R01658, EC 2.5.1.1). Catalysed by geranylgeranyl diphosphate synthase, type II: AAT16_07190.
Step 2: Geranyl diphosphate + Isopentenyl diphosphate <=> trans,trans-Farnesyl diphosphate. Geranyl diphosphate + Isopentenyl diphosphate <=> Diphosphate + trans,trans-Farnesyl diphosphate (R02003, EC 2.5.1.10). Catalysed by geranylgeranyl diphosphate synthase, type II: AAT16_07190.
Step 3: trans,trans-Farnesyl diphosphate + Isopentenyl diphosphate <=> Geranylgeranyl diphosphate. trans,trans-Farnesyl diphosphate + Isopentenyl diphosphate <=> Diphosphate + Geranylgeranyl diphosphate (R02061, EC 2.5.1.29). Catalysed by geranylgeranyl diphosphate synthase, type II: AAT16_07190.

[Isoleucine biosynthesis, pyruvate => 2-oxobutanoate (module M00535, partly present)]
Step 1: Pyruvate <=> (R)-2-Methylmalate. Reaction R07399. No gene is listed for this step.
Step 2: (R)-2-Methylmalate <=> 2-Methylmaleate. (R)-2-Methylmalate <=> 2-Methylmaleate + H2O (R03896, EC 4.2.1.35). Catalysed by 3-isopropylmalate/(R)-2-methylmalate dehydratase large subunit: AAT16_05215; 3-isopropylmalate/(R)-2-methylmalate dehydratase small subunit: AAT16_05220.
Step 3: 2-Methylmaleate <=> D-erythro-3-Methylmalate. 2-Methylmaleate + H2O <=> D-erythro-3-Methylmalate (R03898, EC 4.2.1.35). Catalysed by 3-isopropylmalate/(R)-2-methylmalate dehydratase large subunit: AAT16_05215; 3-isopropylmalate/(R)-2-methylmalate dehydratase small subunit: AAT16_05220.
Step 4: D-erythro-3-Methylmalate <=> 2-Oxobutanoate. 2-Oxobutanoate + CO2 + NADH + H+ <=> D-erythro-3-Methylmalate + NAD+ (R00994, EC 1.1.1.85). Catalysed by 3-isopropylmalate dehydrogenase: AAT16_05210.

[Dissimilatory nitrate reduction, nitrate => ammonia (module M00530, partly present)]
Step 1: Nitrate <=> Nitrite. Nitrite + Acceptor + H2O <=> Nitrate + Reduced acceptor (R00798, EC 1.7.99.-). Catalysed by nitrate reductase / nitrite oxidoreductase, alpha subunit: narZ (AAT16_01235), narZ (AAT16_01540); nitrate reductase / nitrite oxidoreductase, beta subunit: narH (AAT16_01240), narH (AAT16_01545); nitrate reductase gamma subunit: AAT16_01250, AAT16_01555. Alternatively: Nitrate + Hydroquinone <=> Nitrite + Quinone + H2O (R09497, EC 1.7.5.1). Catalysed by nitrate reductase / nitrite oxidoreductase, alpha subunit: narZ; nitrate reductase / nitrite oxidoreductase, beta subunit: narH; nitrate reductase gamma subunit: AAT16_01250, AAT16_01555.
Step 2: Nitrite <=> Ammonia. Reaction R00787 or R05712. No gene is listed for this step.

[Glycogen degradation, glycogen => glucose-6P (module M00855, partly present)]
Step 1: Starch <=> D-Glucose 1-phosphate. Starch + Orthophosphate <=> Amylose + D-Glucose 1-phosphate (R02111, EC 2.4.1.1). Catalysed by glycogen phosphorylase: AAT16_01770; 4-alpha-glucanotransferase: AAT16_01765.
Step 2: D-Glucose 1-phosphate <=> D-Glucose 6-phosphate (R08639, EC 5.4.2.2). Catalysed by phosphoglucomutase: AAT16_05530.

[UDP-GalNAcA biosynthesis, UDP-GlcNAc => UDP-GalNAcA (module M01036, partly present)]
Step 1: UDP-N-acetyl-alpha-D-glucosamine <=> UDP-N-acetyl-2-amino-2-deoxy-D-glucuronate. UDP-N-acetyl-alpha-D-glucosamine + 2 NAD+ + H2O <=> UDP-N-acetyl-2-amino-2-deoxy-D-glucuronate + 2 NADH + 2 H+ (R00421, EC 1.1.1.136). Catalysed by UDP-N-acetyl-D-glucosamine/UDP-N-acetyl-D-galactosamine dehydrogenase: AAT16_04135.
Step 2: UDP-N-acetyl-2-amino-2-deoxy-D-glucuronate <=> UDP-N-acetyl-D-galactosaminuronic acid. Reaction R08706. No gene is listed for this step.
Step 3: From the substrate of step 1: UDP-N-acetyl-alpha-D-glucosamine <=> UDP-N-acetyl-D-galactosamine. Reaction R00418. No gene is listed for this step.
